SRR9205683.asm1 (Gibbons-Lab/2021_microbiome_course_data): Arginine and proline metabolism
Organism: an organism or community that the file does not name
30 reactions and 19 genes.
The model file names no subsystems; reactions are grouped by the subsystem or pathway that their identifiers have in BiGG, VMH, KEGG or MetaCyc, so a group may be only a fragment of its pathway.

- 4-Aminobutanoate + 2-Oxoglutarate → L-Glutamate + Succinic semialdehyde in the cytosol. 4-aminobutyrate transaminase (EC 2.6.1.19), encoded by k141_62_150.
- N2-Acetyl-L-ornithine + 2-Oxoglutarate ⇌ N-Acetyl-L-glutamate 5-semialdehyde + L-Glutamate in the cytosol. Acetylornithine transaminase (EC 2.6.1.11), encoded by k141_62_150.
- N-Acetyl-L-glutamate 5-semialdehyde + NADP+ + Phosphate ⇌ N-Acetyl-L-glutamyl 5-phosphate + H+ + NADPH in the cytosol. N-acetyl-g-glutamyl-phosphate reductase (EC 1.2.1.38), encoded by k141_62_149.
- N-Acetyl-L-glutamate 5-semialdehyde + H2O → Acetate + L-Glutamate 5-semialdehyde in the cytosol. N-acetylornithine deacetylase, encoded by k141_19_35.
- L-Glutamate 5-semialdehyde → 1-Pyrroline-5-carboxylate + H2O + H+ in the cytosol. L-glutamate 5-semialdehyde dehydratase (spontaneous), spontaneous (no gene).
- 1-Pyrroline-5-carboxylate + 2 H+ + NADPH → NADP+ + L-Proline in the cytosol. Pyrroline-5-carboxylate reductase (EC 1.5.1.2), encoded by k141_62_151.
- 1-Pyrroline-5-carboxylate + 2 H+ + NADH → NAD+ + L-Proline in the cytosol. Pyrroline-5-carboxylate reductase(nadh) (EC 1.5.1.2, 1.5.99.8), encoded by k141_62_151.
- 2-Oxoglutarate + Ornithine ⇌ L-Glutamate 5-semialdehyde + L-Glutamate in the cytosol. Ornithine transaminase (EC 2.6.1.13), encoded by k141_62_150.
- ATP + L-Glutamate → ADP + L-Glutamate 5-phosphate in the cytosol. Glutamate 5-kinase (EC 2.7.2.11), encoded by k141_62_186 or k141_62_187.
- L-Glutamate 5-phosphate + H+ + NADPH → L-Glutamate 5-semialdehyde + NADP+ + Phosphate in the cytosol. Glutamate-5-semialdehyde dehydrogenase (EC 1.2.1.41), encoded by k141_62_187.
- L-Glutamate 5-phosphate + H+ + NADH → L-Glutamate 5-semialdehyde + NAD+ + Phosphate in the cytosol. Glutamate 5 semialdehyde dehydrogenase (EC 1.2.1.41), encoded by k141_62_187.
- N-Acetyl-L-glutamate + ATP → N-Acetyl-L-glutamyl 5-phosphate + ADP in the cytosol. Acetylglutamate kinase (EC 2.7.2.8), encoded by k141_57_109.
- N2-Acetyl-L-ornithine + H2O → Acetate + Ornithine in the cytosol. Acetylornithine deacetylase (EC 3.5.1.14, 3.5.1.16), encoded by k141_19_35.
- Carbamoyl phosphate + Ornithine ⇌ L-Citrulline + H+ + Phosphate in the cytosol. Ornithine carbamoyltransferase (EC 2.1.3.3), encoded by k141_62_188.
- L-Aspartate + ATP + L-Citrulline → AMP + N(omega)-(L-Arginino)succinate + H+ + Diphosphate in the cytosol. Argininosuccinate synthase (EC 6.3.4.5), encoded by k141_62_148 or k141_62_169.
- N(omega)-(L-Arginino)succinate ⇌ L-Arginine + Fumarate in the cytosol. Argininosuccinate lyase (EC 4.3.2.1), encoded by k141_62_169.
- L-Arginine + H+ → Agmatine + CO2 in the cytosol. Arginine decarboxylase (EC 4.1.1.19), encoded by k141_57_110.
- L-Arginine + Pyruvate ⇌ 2-Oxoarginine + L-Alanine in the cytosol. L Arginine pyruvate transaminase (EC 2.6.1.84), encoded by k141_62_185.
- H2O + L-Prolinylglycine → Glycine + L-Proline in the cytosol. Aminopeptidase (pro-gly), encoded by k141_35_43 or k141_86_92.
- L-Arginine + H+ → Agmatine + CO2 in the periplasm. Arginine decarboxylase (EC 4.1.1.19), encoded by k141_57_110.
- 2 ATP + L-Glutamine + H2O + Bicarbonate → 2 ADP + Carbamoyl phosphate + L-Glutamate + 2 H+ + Phosphate in the cytosol. Carbamoyl-phosphate synthase (glutamine-hydrolysing) (EC 6.3.5.5), encoded by k141_77_130 or k141_88_36 or k141_88_37 or (k141_88_36 and k141_88_37).
- 5-Methylthio-D-ribose + ATP → 5-Methylthio-5-deoxy-D-ribose 1-phosphate + ADP + H+ in the cytosol. 5-methylthioribose kinase (EC 2.7.1.100), no gene assigned.
- 5-Methylthio-5-deoxy-D-ribose 1-phosphate ⇌ 5-Methylthio-5-deoxy-D-ribulose 1-phosphate in the cytosol. 5-methylthioribose-1-phosphate isomerase (EC 5.3.1.23), no gene assigned.
- 5-Methylthio-5-deoxy-D-ribulose 1-phosphate → 2,3-diketo-5-methylthio-1-phosphopentane + H2O in the cytosol. 5-Methylthio-5-deoxy-D-ribulose 1-phosphate dehydratase (EC 4.2.1.109), no gene assigned.
- 2-Oxoglutarate + L erythro 4 Hydroxyglutamate → 4 Hydroxy 2 oxoglutarate + L-Glutamate in the cytosol. L erythro 4 Hydroxyglutamate2 oxoglutarate aminotransferase (EC 2.6.1.23), encoded by k141_36_7 or k141_62_45.
- L 1 Pyrroline 3 hydroxy 5 carboxylate + 2 H+ + NADPH ⇌ Trans 4 Hydroxy L proline + NADP+ in the cytosol. L hydroxyproline reductase  NADP (EC 1.5.1.12, 1.5.1.2), encoded by k141_62_151.
- Trans 4 Hydroxy L proline + NAD+ ⇌ L 1 Pyrroline 3 hydroxy 5 carboxylate + 2 H+ + NADH in the cytosol. Trans-4-Hydroxy-L-proline:NAD+ 5-oxidoreductase Arginine and proline metabolism EC:1.5.1.2 (EC 1.5.1.12), encoded by k141_62_151.
- L 1 Pyrroline 3 hydroxy 5 carboxylate + 2 H2O + NAD+ → L erythro 4 Hydroxyglutamate + H+ + NADH in the cytosol. L-1-pyrroline-3-hydroxy-5-carboxylate dehydrogenase (EC 1.2.1.88, 1.5.1.12), no gene assigned.
- L 1 Pyrroline 3 hydroxy 5 carboxylate + NADH + 2 H+ → Trans 4 Hydroxy L proline + NAD+ in the cytosol. PY5CCR, encoded by k141_62_151.
- L 1 Pyrroline 3 hydroxy 5 carboxylate + NADPH + 2 H+ → Trans 4 Hydroxy L proline + NADP+ in the cytosol. PY5CCR2, encoded by k141_62_151.